Lactobacillus sakei strain RI-404 (Tjmoutinho/Lactobacillus): Folate biosynthesis
Organism: Latilactobacillus sakei
9 reactions and 8 genes.
The model file names no subsystems; reactions are grouped by the subsystem or pathway that their identifiers have in BiGG, VMH, KEGG or MetaCyc, so a group may be only a fragment of its pathway.

1. ATP:2-amino-4-hydroxy-6-hydroxymethyl-7,8-dihydropteridine 6'-pyrophosphotransferase (rxn02503_c), EC 2.7.6.3
   ATP + 6-hydroxymethyl dihydropterin ⇌ AMP + H+ + 2-Amino-4-hydroxy-6-hydroxymethyl-7-8-dihydropteridinediphosphate  (cytosol)
   Genes: 1599__SBML_DOT(SBML_DOT__peg_._1793

2. 2-amino-4-hydroxy-6-hydroxymethyl-7,8-dihydropteridine-diphosphate:4-aminobenzoate 2-amino-4-hydroxydihydropteridine-6-methenyltransferase (rxn02201_c), EC 2.5.1.15
   ABEE + 2-Amino-4-hydroxy-6-hydroxymethyl-7-8-dihydropteridinediphosphate → PPi + H+ + Dihydropteroate  (cytosol)
   Genes: 1599__SBML_DOT(SBML_DOT__peg_._1796

3. 2-amino-4-hydroxy-6-hydroxymethyl-7,8-dihydropteridine:4-aminobenzoate 2-amino-4-hydroxydihydropteridine-6-methenyltransferase (rxn02200_c), EC 2.5.1.15
   ABEE + 6-hydroxymethyl dihydropterin ⇌ H2O + Dihydropteroate  (cytosol)
   Genes: 1599__SBML_DOT(SBML_DOT__peg_._1796

4. 7,8-dihydropteroate:L-glutamate ligase (ADP-forming) (rxn01603_c), EC 6.3.2.12, 6.3.2.17
   ATP + L-Glutamate + Dihydropteroate → ADP + Phosphate + H+ + Dihydrofolate  (cytosol)
   Genes: (1599__SBML_DOT(SBML_DOT__peg_._1201 or 1599__SBML_DOT(SBML_DOT__peg_._1795) and (1599__SBML_DOT(SBML_DOT__peg_._1201 or 1599__SBML_DOT(SBML_DOT__peg_._1795)

5. GTP 8,9-hydrolase (rxn00302_c), EC 3.5.4.16
   H2O + GTP → Formamidopyrimidine nucleoside triphosphate  (cytosol)
   Genes: 1599__SBML_DOT(SBML_DOT__peg_._1794 or (1599__SBML_DOT(SBML_DOT__peg_._1375 or 1599__SBML_DOT(SBML_DOT__peg_._474)

6. formamidopyrimidine nucleoside triphosphate amidohydrolase (rxn03419_c), EC 3.5.4.16
   H2O + Formamidopyrimidine nucleoside triphosphate ⇌ Formate + H+ + 2,5-Diaminopyrimidine nucleoside triphosphate  (cytosol)
   Genes: 1599__SBML_DOT(SBML_DOT__peg_._1794 or (1599__SBML_DOT(SBML_DOT__peg_._1375 or 1599__SBML_DOT(SBML_DOT__peg_._474)

7. 2,5-Diaminopyrimidine nucleoside triphosphate mutase (rxn03421_c), EC 3.5.4.16
   2,5-Diaminopyrimidine nucleoside triphosphate ⇌ 2,5-Diamino-6-(5'-triphosphoryl-3',4'-trihydroxy-2'-oxopentyl)- amino-4-oxopyrimidine  (cytosol)
   Genes: 1599__SBML_DOT(SBML_DOT__peg_._1794 or (1599__SBML_DOT(SBML_DOT__peg_._1375 or 1599__SBML_DOT(SBML_DOT__peg_._474)

8. 2-Amino-4-hydroxy-6-(erythro-1,2,3-trihydroxypropyl) dihydropteridine triphosphate hydrolase (rxn03174_c), EC 3.5.4.16
   2,5-Diamino-6-(5'-triphosphoryl-3',4'-trihydroxy-2'-oxopentyl)- amino-4-oxopyrimidine → H2O + 7,8-Dihydroneopterin 3'-triphosphate  (cytosol)
   Genes: 1599__SBML_DOT(SBML_DOT__peg_._1794 or (1599__SBML_DOT(SBML_DOT__peg_._1375 or 1599__SBML_DOT(SBML_DOT__peg_._474)

9. Tetrahydrofolate:L-glutamate gamma-ligase (ADP-forming) (rxn00689_c), EC 6.3.2.17
   ATP + L-Glutamate + Tetrahydrofolate → ADP + Phosphate + H+ + THF-L-glutamate  (cytosol)
   Genes: (1599__SBML_DOT(SBML_DOT__peg_._1201 or 1599__SBML_DOT(SBML_DOT__peg_._1795) and (1599__SBML_DOT(SBML_DOT__peg_._1201 or 1599__SBML_DOT(SBML_DOT__peg_._1795)

Genes: 1599__SBML_DOT, SBML_DOT__peg_._1796, SBML_DOT__peg_._1794, SBML_DOT__peg_._1375, SBML_DOT__peg_._474, SBML_DOT__peg_._1793, SBML_DOT__peg_._1201, SBML_DOT__peg_._1795